Gut microbiome atlas model msp_0101: Propanoate metabolism
Organism: Bacteroides sp. CAG:875 & sp. 2789STDY5834845 (metagenomic species pangenome msp_0101)
9 reactions.
The model file names no subsystems; reactions are grouped by the subsystem or pathway that their identifiers have in BiGG, VMH, KEGG or MetaCyc, so a group may be only a fragment of its pathway.

- CoA + Propionyladenylate => AMP + Propionyl-CoA in the cytosol. Propinol adenylate:CoA ligase (AMP-forming) (EC 6.2.1.1, 6.2.1.17), no gene assigned.
- ATP + CoA + Propionate <=> ADP + Phosphate + Propionyl-CoA in the cytosol. Propanoate:CoA ligase (ADP-forming) (EC 6.2.1.13), no gene assigned.
- Phosphate + H+ + Propionyl-CoA <=> CoA + Propionyl phosphate in the cytosol. acetyl-CoA:phosphate acetyltransferase (EC 2.3.1.8), no gene assigned.
- ADP + Propionyl phosphate => ATP + H+ + Propionate in the cytosol. ATP:acetate phosphotransferase (EC 2.7.2.1, 2.7.2.15), no gene assigned.
- Propionyl-CoA + Electron-transferring flavoprotein <=> Acrylyl-CoA + Reduced electron-transferring flavoprotein in the cytosol. Propanoyl-CoA:(acceptor) 2,3-oxidoreductase (EC 1.3.99.3), no gene assigned.
- CoA + 2-Oxobutyrate + 2 Oxidizedferredoxin <=> CO2 + 2 H+ + Propionyl-CoA + 2 Reducedferredoxin in the cytosol. 2-oxobutanoate:ferredoxin 2-oxidoreductase (CoA-propanoylating) (EC 1.2.7.1, 1.2.7.2), no gene assigned.
- PPi + Propionyladenylate => ATP + H+ + Propionate in the cytosol. Propanoate:CoA ligase (AMP-forming) (EC 6.2.1.1, 6.2.1.17), no gene assigned.
- Acetate + Acetoacetyl-CoA <=> Acetyl-CoA + Acetoacetate in the cytosol. Acetoacetyl-CoA:acetate CoA-transferase (EC 2.8.3.8), no gene assigned.
- CoA + 2-Oxobutyrate => Formate + Propionyl-CoA in the cytosol. Acetyl-CoA:formate C-acetyltransferase (EC 2.3.1.54), no gene assigned.